One subsystem of 997_or_mb1_mdr_rdr_dp_mb2_lib_bz_fix (JorgeAEP/JorgeEspejel_MasterThesis), a genome-scale metabolic model of an organism or community that the file does not name: 3 reactions and 2 genes.
The model file names no subsystems; reactions are grouped by the subsystem or pathway that their identifiers have in BiGG, VMH, KEGG or MetaCyc, so a group may be only a fragment of its pathway.

reaction | equation | compartment | EC | gene rule | PMID
Inorganic diphosphatase | H2O + Diphosphate → 2 Phosphate + H+ | cytosol | - | HOBPFJ_03087 | -
Polyphosphate utilization  GDP dependent | 47 GDP + Polyphosphate 50 → 47 GTP + Inorganic triphosphate | cytosol | - | HOBPFJ_03578 | -
Polyphosphate kinase  PolyP synthesis | 47 ATP + Inorganic triphosphate ⇌ 47 ADP + Polyphosphate 50 | cytosol | - | HOBPFJ_03578 | -

Genes: HOBPFJ_03087, HOBPFJ_03578

Subsystem: Inorganic polyphosphates metabolism